De Novo Triacylglycerol Biosynthesis TG(10:0/8:0/i-24:0) (SMP0031921, PW032820)

Organism: Homo sapiens
Category: Metabolic

Description
A triglyceride (TG, triacylglycerol, TAG, or triacylglyceride) is an ester derived from glycerol and three fatty acids. Triglycerides are the main constituents of body fat in humans and other animals, as well as vegetable fat. They are also present in the blood to enable the bidirectional transference of adipose fat and blood glucose from the liver, and are a major component of human skin oils. (Wikipedia) De novo biosynthesis of triglycerides is also known as the phosphatidic acid pathway, and it is mainly associated with the liver and adipose tissue. All membrane-localized enzymes are coloured dark green in the image. First, dihydroxyacetone phosphate (or glycerone phosphate) from glycolysis is used by the cytosolic enzyme glycerol-3-phosphate dehydrogenase [NAD(+)] to synthesize sn-glycerol 3-phosphate. Second, the mitochondrial outer membrane enzyme glycerol-3-phosphate acyltransferase esterifies an acyl-group to the sn-1 position of sn-glycerol 3-phosphate to form 1-acyl-sn-glycerol 3-phosphate (lysophosphatidic acid or LPA). The next three steps are localized to the endoplasmic reticulum membrane. The enzyme 1-acyl-sn-glycerol-3-phosphate acyltransferase converts LPA into phosphatidic acid (1,2-diacyl-sn-glycerol 3-phosphate) by esterifying an acyl-group to the sn-2 position of the glycerol backbone. Next, magnesium-dependent phosphatidate phosphatase catalyzes the conversion of phosphatidic acid into diacylglycerol. Last, the enzyme diacylglycerol O-acyltransferase synthesizes triacylglycerol from diacylglycerol and a fatty acyl-CoA.

Steps
1. NADH + Dihydroxyacetone phosphate + Hydrogen Ion => NAD + Glycerol 3-phosphate; catalysed by Glycerol-3-phosphate dehydrogenase [NAD(+)], cytoplasmic (GPD1)
2. Decanoyl-CoA + Glycerol 3-phosphate => Coenzyme A + LPA(10:0/0:0); catalysed by Glycerol-3-phosphate acyltransferase 1, mitochondrial (GPAM)
3. LPA(10:0/0:0) + Octanoyl-CoA => Coenzyme A + PA(10:0/8:0); catalysed by 1-acyl-sn-glycerol-3-phosphate acyltransferase alpha (AGPAT1)
4. Water + PA(10:0/8:0) => DG(10:0/8:0/0:0) + Phosphate; catalysed by Phosphatidate phosphatase LPIN1 (LPIN1)
5. Isotetracosanoyl-CoA + DG(10:0/8:0/0:0) => Coenzyme A + TG(10:0/8:0/i-24:0); catalysed by Diacylglycerol O-acyltransferase 1 (DGAT1)

Linked pathways
Glycolysis via Dihydroxyacetone phosphate

Proteins
Glycerol-3-phosphate acyltransferase 1, mitochondrial (GPAM, Q9HCL2); Glycerol-3-phosphate dehydrogenase [NAD(+)], cytoplasmic (GPD1, P21695); 1-acyl-sn-glycerol-3-phosphate acyltransferase alpha (AGPAT1, Q99943); Diacylglycerol O-acyltransferase 1 (DGAT1, O75907); Phosphatidate phosphatase LPIN1 (LPIN1, Q14693)

Metabolites
Coenzyme A; DG(10:0/8:0/0:0); Decanoyl-CoA; Dihydroxyacetone phosphate; Glycerol 3-phosphate; Hydrogen Ion; Isotetracosanoyl-CoA; LPA(10:0/0:0); NAD; NADH; Octanoyl-CoA; PA(10:0/8:0); Phosphate; TG(10:0/8:0/i-24:0); Water

References
PMID 18238778, PMID 21873652, PMID 16214399, PMID 8944226, PMID 24549054, PMID 7772607, PMID 14702039, PMID 17974005